ecModel (SysBioChalmers/EnzymeConstrained_humanModels): Pantothenate and CoA biosynthesis
Organism: Homo sapiens
48 reactions and 11 genes.

1. (No1) (HMR_4500No1)
   apo-[ACP] [cytosol] + CoA [cytosol] + 9.9206e-05 prot_Q9NRN7 [extracellular] -> [ACP] [cytosol] + PAP [cytosol]
   Genes: AASDHPPT

2. (arm) (arm_HMR_4715)
   ATP + pantetheine -> pmet_HMR_4715  (mitochondria)
   Genes: PANK3 or PANK2 or PANK1 or PANK4

3. (No1) (HMR_4715No1)
   0.00013103 prot_Q9H999 [extracellular] + pmet_HMR_4715 [mitochondria] -> ADP [mitochondria] + H+ [mitochondria] + phosphopantetheine [mitochondria]
   Genes: PANK3

4. (No1) (HMR_4734No1)
   ATP [mitochondria] + H+ [mitochondria] + phosphopantetheine [mitochondria] + 6.109e-05 prot_Q13057 [extracellular] -> dephospho-CoA [mitochondria] + PPi [mitochondria]
   Genes: COASY

5. (No1) (HMR_4058No1)
   ATP [mitochondria] + dephospho-CoA [mitochondria] + 6.109e-05 prot_Q13057 [extracellular] -> ADP [mitochondria] + CoA [mitochondria] + H+ [mitochondria]
   Genes: COASY

6. (No2) (HMR_4715No2)
   0.00013103 prot_Q9BZ23 [extracellular] + pmet_HMR_4715 [mitochondria] -> ADP [mitochondria] + H+ [mitochondria] + phosphopantetheine [mitochondria]
   Genes: PANK2

7. (No3) (HMR_4715No3)
   0.00013103 prot_Q8TE04 [extracellular] + pmet_HMR_4715 [mitochondria] -> ADP [mitochondria] + H+ [mitochondria] + phosphopantetheine [mitochondria]
   Genes: PANK1

8. (No4) (HMR_4715No4)
   0.00013103 prot_Q9NVE7 [extracellular] + pmet_HMR_4715 [mitochondria] -> ADP [mitochondria] + H+ [mitochondria] + phosphopantetheine [mitochondria]
   Genes: PANK4

9. (No1) (HMR_7731No1)
   CoA [lysosome] + H2O [lysosome] + 1.1574e-06 prot_P11117 [extracellular] -> dephospho-CoA [lysosome] + Pi [lysosome]
   Genes: ACP2

10. (No1) (HMR_3871No1)
   ATP [cytosol] + dephospho-CoA [cytosol] + 6.109e-05 prot_Q13057 [extracellular] -> ADP [cytosol] + CoA [cytosol] + H+ [cytosol]
   Genes: COASY

11. (arm) (arm_HMR_4714)
   ATP + pantetheine -> pmet_HMR_4714  (cytosol)
   Genes: PANK3 or PANK2 or PANK1 or PANK4

12. (No1) (HMR_4714No1)
   pmet_HMR_4714 [cytosol] + 0.00013103 prot_Q9H999 [extracellular] -> ADP [cytosol] + H+ [cytosol] + phosphopantetheine [cytosol]
   Genes: PANK3

13. (No1) (HMR_4727No1)
   ATP [cytosol] + H+ [cytosol] + phosphopantetheine [cytosol] + 6.109e-05 prot_Q13057 [extracellular] -> dephospho-CoA [cytosol] + PPi [cytosol]
   Genes: COASY

14. (reversible) (No1) (HMR_4727_REVNo1)
   dephospho-CoA [cytosol] + PPi [cytosol] + 5.7238e-05 prot_Q13057 [extracellular] -> ATP [cytosol] + H+ [cytosol] + phosphopantetheine [cytosol]
   Genes: COASY

15. (No2) (HMR_4714No2)
   pmet_HMR_4714 [cytosol] + 0.00013103 prot_Q9BZ23 [extracellular] -> ADP [cytosol] + H+ [cytosol] + phosphopantetheine [cytosol]
   Genes: PANK2

16. (No3) (HMR_4714No3)
   pmet_HMR_4714 [cytosol] + 0.00013103 prot_Q8TE04 [extracellular] -> ADP [cytosol] + H+ [cytosol] + phosphopantetheine [cytosol]
   Genes: PANK1

17. (No4) (HMR_4714No4)
   pmet_HMR_4714 [cytosol] + 0.00013103 prot_Q9NVE7 [extracellular] -> ADP [cytosol] + H+ [cytosol] + phosphopantetheine [cytosol]
   Genes: PANK4

18. (No1) (HMR_4716No1)
   H+ [cytosol] + N-pantothenoylcysteine [cytosol] + 2.1044e-05 prot_Q92947 [extracellular] -> CO2 [cytosol] + pantetheine [cytosol]
   Genes: GCDH

19. (No1) (HMR_4717No1)
   H2O [cytosol] + pantetheine [cytosol] + 1.6534e-05 prot_O95497 [extracellular] -> cysteamine [cytosol] + pantothenate [cytosol]
   Genes: VNN1

20. (reversible) (No1) (HMR_4717_REVNo1)
   cysteamine [cytosol] + pantothenate [cytosol] + 1.6534e-05 prot_O95497 [extracellular] -> H2O [cytosol] + pantetheine [cytosol]
   Genes: VNN1

21. (arm) (arm_HMR_4718)
   ATP + pantothenate -> pmet_HMR_4718  (cytosol)
   Genes: PANK3 or PANK2 or PANK1 or PANK4

22. (No1) (HMR_4718No1)
   0.00013103 prot_Q9H999 [extracellular] + pmet_HMR_4718 [cytosol] -> ADP [cytosol] + D-4-phosphopantothenate [cytosol] + H+ [cytosol]
   Genes: PANK3

23. (No1) (HMR_4723No1)
   CTP [cytosol] + cysteine [cytosol] + D-4-phosphopantothenate [cytosol] + 0.00052411 prot_Q9HAB8 [extracellular] -> (R)-4-phosphopantothenoyl-cysteine [cytosol] + CMP [cytosol] + H+ [cytosol] + PPi [cytosol]
   Genes: PPCS

24. (No1) (HMR_4725No1)
   (R)-4-phosphopantothenoyl-cysteine [cytosol] + H+ [cytosol] + 9.5785e-05 prot_Q96CD2 [extracellular] -> CO2 [cytosol] + phosphopantetheine [cytosol]
   Genes: PPCDC

25. (arm) (arm_HMR_4730)
   (R)-4-phosphopantothenoyl-cysteine + ADP + H+ -> pmet_HMR_4730  (cytosol)
   Genes: PANK3 or PANK2 or PANK1 or PANK4

26. (No1) (HMR_4730No1)
   1.0927 prot_Q9H999 [extracellular] + pmet_HMR_4730 [cytosol] -> ATP [cytosol] + N-pantothenoylcysteine [cytosol]
   Genes: PANK3

27. (reversible) (arm) (arm_HMR_4730_REV)
   ATP + N-pantothenoylcysteine -> pmet_HMR_4730_REV  (cytosol)
   Genes: PANK3 or PANK2 or PANK1 or PANK4

28. (reversible) (No1) (HMR_4730_REVNo1)
   0.00013103 prot_Q9H999 [extracellular] + pmet_HMR_4730_REV [cytosol] -> (R)-4-phosphopantothenoyl-cysteine [cytosol] + ADP [cytosol] + H+ [cytosol]
   Genes: PANK3

29. (reversible) (No2) (HMR_4730_REVNo2)
   0.00013103 prot_Q9BZ23 [extracellular] + pmet_HMR_4730_REV [cytosol] -> (R)-4-phosphopantothenoyl-cysteine [cytosol] + ADP [cytosol] + H+ [cytosol]
   Genes: PANK2

30. (reversible) (No3) (HMR_4730_REVNo3)
   0.00013103 prot_Q8TE04 [extracellular] + pmet_HMR_4730_REV [cytosol] -> (R)-4-phosphopantothenoyl-cysteine [cytosol] + ADP [cytosol] + H+ [cytosol]
   Genes: PANK1

31. (reversible) (No4) (HMR_4730_REVNo4)
   0.00013103 prot_Q9NVE7 [extracellular] + pmet_HMR_4730_REV [cytosol] -> (R)-4-phosphopantothenoyl-cysteine [cytosol] + ADP [cytosol] + H+ [cytosol]
   Genes: PANK4

32. (No2) (HMR_4730No2)
   1.0927 prot_Q9BZ23 [extracellular] + pmet_HMR_4730 [cytosol] -> ATP [cytosol] + N-pantothenoylcysteine [cytosol]
   Genes: PANK2

33. (No3) (HMR_4730No3)
   1.0927 prot_Q8TE04 [extracellular] + pmet_HMR_4730 [cytosol] -> ATP [cytosol] + N-pantothenoylcysteine [cytosol]
   Genes: PANK1

34. (No4) (HMR_4730No4)
   1.0927 prot_Q9NVE7 [extracellular] + pmet_HMR_4730 [cytosol] -> ATP [cytosol] + N-pantothenoylcysteine [cytosol]
   Genes: PANK4

35. (No2) (HMR_4718No2)
   0.00013103 prot_Q9BZ23 [extracellular] + pmet_HMR_4718 [cytosol] -> ADP [cytosol] + D-4-phosphopantothenate [cytosol] + H+ [cytosol]
   Genes: PANK2

36. (No3) (HMR_4718No3)
   0.00013103 prot_Q8TE04 [extracellular] + pmet_HMR_4718 [cytosol] -> ADP [cytosol] + D-4-phosphopantothenate [cytosol] + H+ [cytosol]
   Genes: PANK1

37. (No4) (HMR_4718No4)
   0.00013103 prot_Q9NVE7 [extracellular] + pmet_HMR_4718 [cytosol] -> ADP [cytosol] + D-4-phosphopantothenate [cytosol] + H+ [cytosol]
   Genes: PANK4

38. (arm) (arm_HMR_4731)
   (R)-4-phosphopantothenoyl-cysteine + ADP + H+ -> pmet_HMR_4731  (mitochondria)
   Genes: PANK3 or PANK2 or PANK1 or PANK4

39. (No1) (HMR_4731No1)
   1.0927 prot_Q9H999 [extracellular] + pmet_HMR_4731 [mitochondria] -> ATP [mitochondria] + N-pantothenoylcysteine [mitochondria]
   Genes: PANK3

40. (reversible) (arm) (arm_HMR_4731_REV)
   ATP + N-pantothenoylcysteine -> pmet_HMR_4731_REV  (mitochondria)
   Genes: PANK3 or PANK2 or PANK1 or PANK4

41. (reversible) (No1) (HMR_4731_REVNo1)
   0.00013103 prot_Q9H999 [extracellular] + pmet_HMR_4731_REV [mitochondria] -> (R)-4-phosphopantothenoyl-cysteine [mitochondria] + ADP [mitochondria] + H+ [mitochondria]
   Genes: PANK3

42. (No1) (HMR_4733No1)
   (R)-4-phosphopantothenoyl-cysteine [mitochondria] + H+ [mitochondria] + 9.5785e-05 prot_Q96CD2 [extracellular] -> CO2 [mitochondria] + phosphopantetheine [mitochondria]
   Genes: PPCDC

43. (reversible) (No2) (HMR_4731_REVNo2)
   0.00013103 prot_Q9BZ23 [extracellular] + pmet_HMR_4731_REV [mitochondria] -> (R)-4-phosphopantothenoyl-cysteine [mitochondria] + ADP [mitochondria] + H+ [mitochondria]
   Genes: PANK2

44. (reversible) (No3) (HMR_4731_REVNo3)
   0.00013103 prot_Q8TE04 [extracellular] + pmet_HMR_4731_REV [mitochondria] -> (R)-4-phosphopantothenoyl-cysteine [mitochondria] + ADP [mitochondria] + H+ [mitochondria]
   Genes: PANK1

45. (reversible) (No4) (HMR_4731_REVNo4)
   0.00013103 prot_Q9NVE7 [extracellular] + pmet_HMR_4731_REV [mitochondria] -> (R)-4-phosphopantothenoyl-cysteine [mitochondria] + ADP [mitochondria] + H+ [mitochondria]
   Genes: PANK4

46. (No2) (HMR_4731No2)
   1.0927 prot_Q9BZ23 [extracellular] + pmet_HMR_4731 [mitochondria] -> ATP [mitochondria] + N-pantothenoylcysteine [mitochondria]
   Genes: PANK2

47. (No3) (HMR_4731No3)
   1.0927 prot_Q8TE04 [extracellular] + pmet_HMR_4731 [mitochondria] -> ATP [mitochondria] + N-pantothenoylcysteine [mitochondria]
   Genes: PANK1

48. (No4) (HMR_4731No4)
   1.0927 prot_Q9NVE7 [extracellular] + pmet_HMR_4731 [mitochondria] -> ATP [mitochondria] + N-pantothenoylcysteine [mitochondria]
   Genes: PANK4